One subsystem of ST32122_grampos_2022gapclosed (jeremymchacon/comets_protocols), a genome-scale metabolic model of an organism or community that the file does not name: 9 reactions and 11 genes.
The model file names no subsystems; reactions are grouped by the subsystem or pathway that their identifiers have in BiGG, VMH, KEGG or MetaCyc, so a group may be only a fragment of its pathway.

reaction | equation | compartment | EC | gene rule | PMID
Benzoylsuccinyl-CoA thiolase | CoA + 4 H+ + O-Succinylbenzoyl-CoA <=> Succinyl-CoA + Benzoyl-CoA | cytosol | - | ST2767719346 | -
Succinyl:benzoate CoA transferase | 4 H+ + Succinyl-CoA + Benzoate <=> Succinate + Benzoyl-CoA | cytosol | - | ST2767721413 | -
Succinyl:4-hydroxybenzoate CoA transferase | 4-Hydroxybenzoate + Succinyl-CoA <=> Succinate + 4 hydroxybenoyl CoA | cytosol | - | ST2767721413 | -
4-hydroxybenzoylCoA reducatse | 6 H+ + 4 hydroxybenoyl CoA + Ferredoxin (reduced form 4:2) => H2O + Benzoyl-CoA + Ferredoxin (oxidized form 4:2) | cytosol | - | G_ST2767713648 and ST2767715090 and ST2767720906 | -
Benzyl alcohol dehydrogenase | NAD+ + Benzyl alcohol <=> H+ + NADH + Benzaldehyde | cytosol | 1.1.1.90 | G_ST2767714410 or ST2767720922 | -
Benzaldehyde dehydrogenase | H2O + NAD+ + Benzaldehyde => 2 H+ + NADH + Benzoate | cytosol | 1.2.1.29 | G_ST2767713932 or ST2767715608 | -
Benzoate CoA ligase | ATP + CoA + 4 H+ + Benzoate => AMP + Diphosphate + Benzoyl-CoA | cytosol | 6.2.1.25 | ST2767715354 | -
VNDH 2 | H2O + NAD+ + 4-Hydroxybenzaldehyde => 4-Hydroxybenzoate + 2 H+ + NADH | cytosol | 1.2.1.64 | G_ST2767713112 or ST2767715608 | -
4-hydroxybenzoate--coenzyme A ligase | 4-Hydroxybenzoate + ATP + CoA => AMP + Diphosphate + 4 hydroxybenoyl CoA | cytosol | 6.2.1.27 | ST2767715354 | -

Subsystem: Aromatic Compound degradation